# Fatty acid metabolism - Pasteurella multocida subsp. multocida HN06
KEGG pathway pmv01212
Organism: Pasteurella multocida subsp. multocida HN06 (Prokaryotes > Bacteria > other Gammaproteobacteria > Pasteurella)
Genes are placed on KEGG's reference pathway by orthology. The organism may not use every step.
Class: Pathway map

Fatty acid biosynthesis, elongation (module M00083, complete in this genome):
(1) Acetyl-[acyl-carrier protein] + Malonyl-[acyl-carrier protein] => Acetoacetyl-[acp]. Acetyl-[acyl-carrier protein] + Malonyl-[acyl-carrier protein] <=> Acetoacetyl-[acp] + CO2 + Acyl-carrier protein (R04355, EC 2.3.1.41). Catalysed by 3-oxoacyl-[acyl-carrier-protein] synthase I: fabB (PMCN06_0358).
(2) Acetoacetyl-[acp] => (3R)-3-Hydroxybutanoyl-[acyl-carrier protein]. (3R)-3-Hydroxybutanoyl-[acyl-carrier protein] + NADP+ <=> Acetoacetyl-[acp] + NADPH + H+ (R04533, EC 1.1.1.100). Catalysed by 3-oxoacyl-[acyl-carrier protein] reductase: fabG (PMCN06_1455).
(3) (3R)-3-Hydroxybutanoyl-[acyl-carrier protein] => But-2-enoyl-[acyl-carrier protein]. (3R)-3-Hydroxybutanoyl-[acyl-carrier protein] <=> But-2-enoyl-[acyl-carrier protein] + H2O (R04428, EC 4.2.1.59). Catalysed by 3-hydroxyacyl-[acyl-carrier protein] dehydratase / trans-2-decenoyl-[acyl-carrier protein] isomerase: fabA (PMCN06_0505); 3-hydroxyacyl-[acyl-carrier-protein] dehydratase: fabZ (PMCN06_1328).
(4) But-2-enoyl-[acyl-carrier protein] => Butyryl-[acp]. Butyryl-[acp] + NAD+ <=> But-2-enoyl-[acyl-carrier protein] + NADH + H+ (R04429, EC 1.3.1.9). Catalysed by enoyl-[acyl-carrier protein] reductase I: fabI (PMCN06_1119). Alternatively: Butyryl-[acp] + NADP+ <=> But-2-enoyl-[acyl-carrier protein] + NADPH + H+ (R04430, EC 1.3.1.10). Catalysed by enoyl-[acyl-carrier protein] reductase I: fabI.
(5) Butyryl-[acp] + Malonyl-[acyl-carrier protein] => 3-Oxohexanoyl-[acp]. Butyryl-[acp] + Malonyl-[acyl-carrier protein] <=> 3-Oxohexanoyl-[acp] + CO2 + Acyl-carrier protein (R04952, EC 2.3.1.41). Catalysed by 3-oxoacyl-[acyl-carrier-protein] synthase I: fabB.
(6) 3-Oxohexanoyl-[acp] => (3R)-3-Hydroxyhexanoyl-[acyl-carrier protein]. (3R)-3-Hydroxyhexanoyl-[acyl-carrier protein] + NADP+ <=> 3-Oxohexanoyl-[acp] + NADPH + H+ (R04953, EC 1.1.1.100). Catalysed by 3-oxoacyl-[acyl-carrier protein] reductase: fabG.
(7) (3R)-3-Hydroxyhexanoyl-[acyl-carrier protein] => trans-Hex-2-enoyl-[acp]. (3R)-3-Hydroxyhexanoyl-[acyl-carrier protein] <=> trans-Hex-2-enoyl-[acp] + H2O (R04954, EC 4.2.1.59). Catalysed by 3-hydroxyacyl-[acyl-carrier protein] dehydratase / trans-2-decenoyl-[acyl-carrier protein] isomerase: fabA; 3-hydroxyacyl-[acyl-carrier-protein] dehydratase: fabZ.
(8) trans-Hex-2-enoyl-[acp] => Hexanoyl-[acp]. Hexanoyl-[acp] + NAD+ <=> trans-Hex-2-enoyl-[acp] + NADH + H+ (R04955, EC 1.3.1.9). Catalysed by enoyl-[acyl-carrier protein] reductase I: fabI. Alternatively: Hexanoyl-[acp] + NADP+ <=> trans-Hex-2-enoyl-[acp] + NADPH + H+ (R04956, EC 1.3.1.10). Catalysed by enoyl-[acyl-carrier protein] reductase I: fabI.
(9) Hexanoyl-[acp] + Malonyl-[acyl-carrier protein] => 3-Oxooctanoyl-[acp]. Hexanoyl-[acp] + Malonyl-[acyl-carrier protein] <=> 3-Oxooctanoyl-[acp] + CO2 + Acyl-carrier protein (R04957, EC 2.3.1.41). Catalysed by 3-oxoacyl-[acyl-carrier-protein] synthase I: fabB.
(10) 3-Oxooctanoyl-[acp] => (3R)-3-Hydroxyoctanoyl-[acyl-carrier protein]. (3R)-3-Hydroxyoctanoyl-[acyl-carrier protein] + NADP+ <=> 3-Oxooctanoyl-[acp] + NADPH + H+ (R04536, EC 1.1.1.100). Catalysed by 3-oxoacyl-[acyl-carrier protein] reductase: fabG.
(11) (3R)-3-Hydroxyoctanoyl-[acyl-carrier protein] => trans-Oct-2-enoyl-[acp]. (3R)-3-Hydroxyoctanoyl-[acyl-carrier protein] <=> trans-Oct-2-enoyl-[acp] + H2O (R04537, EC 4.2.1.59). Catalysed by 3-hydroxyacyl-[acyl-carrier protein] dehydratase / trans-2-decenoyl-[acyl-carrier protein] isomerase: fabA; 3-hydroxyacyl-[acyl-carrier-protein] dehydratase: fabZ.
(12) trans-Oct-2-enoyl-[acp] => Octanoyl-[acp]. Octanoyl-[acp] + NAD+ <=> trans-Oct-2-enoyl-[acp] + NADH + H+ (R04958, EC 1.3.1.9). Catalysed by enoyl-[acyl-carrier protein] reductase I: fabI. Alternatively: Octanoyl-[acp] + NADP+ <=> trans-Oct-2-enoyl-[acp] + NADPH + H+ (R04959, EC 1.3.1.10). Catalysed by enoyl-[acyl-carrier protein] reductase I: fabI.
(13) Octanoyl-[acp] + Malonyl-[acyl-carrier protein] => 3-Oxodecanoyl-[acp]. Octanoyl-[acp] + Malonyl-[acyl-carrier protein] <=> 3-Oxodecanoyl-[acp] + CO2 + Acyl-carrier protein (R04960, EC 2.3.1.41). Catalysed by 3-oxoacyl-[acyl-carrier-protein] synthase I: fabB.
(14) 3-Oxodecanoyl-[acp] => (3R)-3-Hydroxydecanoyl-[acyl-carrier protein]. (3R)-3-Hydroxydecanoyl-[acyl-carrier protein] + NADP+ <=> 3-Oxodecanoyl-[acp] + NADPH (R04534, EC 1.1.1.100). Catalysed by 3-oxoacyl-[acyl-carrier protein] reductase: fabG.
(15) (3R)-3-Hydroxydecanoyl-[acyl-carrier protein] => trans-Dec-2-enoyl-[acp]. (3R)-3-Hydroxydecanoyl-[acyl-carrier protein] <=> trans-Dec-2-enoyl-[acp] + H2O (R04535, EC 4.2.1.59). Catalysed by 3-hydroxyacyl-[acyl-carrier protein] dehydratase / trans-2-decenoyl-[acyl-carrier protein] isomerase: fabA; 3-hydroxyacyl-[acyl-carrier-protein] dehydratase: fabZ.
(16) trans-Dec-2-enoyl-[acp] => Decanoyl-[acp]. Decanoyl-[acp] + NAD+ <=> trans-Dec-2-enoyl-[acp] + NADH + H+ (R04961, EC 1.3.1.9). Catalysed by enoyl-[acyl-carrier protein] reductase I: fabI. Alternatively: Decanoyl-[acp] + NADP+ <=> trans-Dec-2-enoyl-[acp] + NADPH + H+ (R04962, EC 1.3.1.10). Catalysed by enoyl-[acyl-carrier protein] reductase I: fabI.
(17) Decanoyl-[acp] + Malonyl-[acyl-carrier protein] => 3-Oxododecanoyl-[acp]. Decanoyl-[acp] + Malonyl-[acyl-carrier protein] <=> 3-Oxododecanoyl-[acp] + CO2 + Acyl-carrier protein (R04963, EC 2.3.1.41). Catalysed by 3-oxoacyl-[acyl-carrier-protein] synthase I: fabB.
(18) 3-Oxododecanoyl-[acp] => (3R)-3-Hydroxydodecanoyl-[acyl-carrier protein]. (3R)-3-Hydroxydodecanoyl-[acyl-carrier protein] + NADP+ <=> 3-Oxododecanoyl-[acp] + NADPH + H+ (R04964, EC 1.1.1.100). Catalysed by 3-oxoacyl-[acyl-carrier protein] reductase: fabG.
(19) (3R)-3-Hydroxydodecanoyl-[acyl-carrier protein] => trans-Dodec-2-enoyl-[acp]. (3R)-3-Hydroxydodecanoyl-[acyl-carrier protein] <=> trans-Dodec-2-enoyl-[acp] + H2O (R04965, EC 4.2.1.59). Catalysed by 3-hydroxyacyl-[acyl-carrier protein] dehydratase / trans-2-decenoyl-[acyl-carrier protein] isomerase: fabA; 3-hydroxyacyl-[acyl-carrier-protein] dehydratase: fabZ.
(20) trans-Dodec-2-enoyl-[acp] => Dodecanoyl-[acyl-carrier protein]. Dodecanoyl-[acyl-carrier protein] + NAD+ <=> trans-Dodec-2-enoyl-[acp] + NADH + H+ (R04724, EC 1.3.1.9). Catalysed by enoyl-[acyl-carrier protein] reductase I: fabI. Alternatively: Dodecanoyl-[acyl-carrier protein] + NADP+ <=> trans-Dodec-2-enoyl-[acp] + NADPH + H+ (R04725, EC 1.3.1.10). Catalysed by enoyl-[acyl-carrier protein] reductase I: fabI.
(21) Dodecanoyl-[acyl-carrier protein] + Malonyl-[acyl-carrier protein] => 3-Oxotetradecanoyl-[acp]. Dodecanoyl-[acyl-carrier protein] + Malonyl-[acyl-carrier protein] <=> 3-Oxotetradecanoyl-[acp] + CO2 + Acyl-carrier protein (R04726, EC 2.3.1.41). Catalysed by 3-oxoacyl-[acyl-carrier-protein] synthase I: fabB.
(22) 3-Oxotetradecanoyl-[acp] => (3R)-3-Hydroxytetradecanoyl-[acyl-carrier protein]. (3R)-3-Hydroxytetradecanoyl-[acyl-carrier protein] + NADP+ <=> 3-Oxotetradecanoyl-[acp] + NADPH + H+ (R04566, EC 1.1.1.100). Catalysed by 3-oxoacyl-[acyl-carrier protein] reductase: fabG.
(23) (3R)-3-Hydroxytetradecanoyl-[acyl-carrier protein] => trans-Tetradec-2-enoyl-[acp]. (3R)-3-Hydroxytetradecanoyl-[acyl-carrier protein] <=> trans-Tetradec-2-enoyl-[acp] + H2O (R04568, EC 4.2.1.59). Catalysed by 3-hydroxyacyl-[acyl-carrier protein] dehydratase / trans-2-decenoyl-[acyl-carrier protein] isomerase: fabA; 3-hydroxyacyl-[acyl-carrier-protein] dehydratase: fabZ.
(24) trans-Tetradec-2-enoyl-[acp] => Tetradecanoyl-[acp]. Tetradecanoyl-[acp] + NAD+ <=> trans-Tetradec-2-enoyl-[acp] + NADH + H+ (R04966, EC 1.3.1.9). Catalysed by enoyl-[acyl-carrier protein] reductase I: fabI. Alternatively: Tetradecanoyl-[acp] + NADP+ <=> trans-Tetradec-2-enoyl-[acp] + NADPH + H+ (R04967, EC 1.3.1.10). Catalysed by enoyl-[acyl-carrier protein] reductase I: fabI.
(25) Tetradecanoyl-[acp] + Malonyl-[acyl-carrier protein] => 3-Oxohexadecanoyl-[acp]. Tetradecanoyl-[acp] + Malonyl-[acyl-carrier protein] <=> 3-Oxohexadecanoyl-[acp] + CO2 + Acyl-carrier protein (R04968, EC 2.3.1.41). Catalysed by 3-oxoacyl-[acyl-carrier-protein] synthase I: fabB.
(26) 3-Oxohexadecanoyl-[acp] => (3R)-3-Hydroxypalmitoyl-[acyl-carrier protein]. (3R)-3-Hydroxypalmitoyl-[acyl-carrier protein] + NADP+ <=> 3-Oxohexadecanoyl-[acp] + NADPH + H+ (R04543, EC 1.1.1.100). Catalysed by 3-oxoacyl-[acyl-carrier protein] reductase: fabG.
(27) (3R)-3-Hydroxypalmitoyl-[acyl-carrier protein] => trans-Hexadec-2-enoyl-[acp]. (3R)-3-Hydroxypalmitoyl-[acyl-carrier protein] <=> trans-Hexadec-2-enoyl-[acp] + H2O (R04544, EC 4.2.1.59). Catalysed by 3-hydroxyacyl-[acyl-carrier protein] dehydratase / trans-2-decenoyl-[acyl-carrier protein] isomerase: fabA; 3-hydroxyacyl-[acyl-carrier-protein] dehydratase: fabZ.
(28) trans-Hexadec-2-enoyl-[acp] => Hexadecanoyl-[acp]. Hexadecanoyl-[acp] + NAD+ <=> trans-Hexadec-2-enoyl-[acp] + NADH + H+ (R04969, EC 1.3.1.9). Catalysed by enoyl-[acyl-carrier protein] reductase I: fabI. Alternatively: Hexadecanoyl-[acp] + NADP+ <=> trans-Hexadec-2-enoyl-[acp] + NADPH + H+ (R04970, EC 1.3.1.10). Catalysed by enoyl-[acyl-carrier protein] reductase I: fabI.

Fatty acid biosynthesis, initiation (module M00082, complete in this genome):
(1) Acetyl-CoA => Malonyl-CoA. ATP + Acetyl-CoA + HCO3- <=> ADP + Orthophosphate + Malonyl-CoA (R00742, EC 6.4.1.2). Catalysed by acetyl-CoA carboxylase, biotin carboxylase subunit: accC (PMCN06_0137); acetyl-CoA carboxylase carboxyl transferase subunit alpha: accA (PMCN06_1001); acetyl-CoA carboxylase carboxyl transferase subunit beta: accD (PMCN06_0666); acetyl-CoA carboxylase biotin carboxyl carrier protein: accB (PMCN06_0136).
(2) Malonyl-CoA => Malonyl-[acyl-carrier protein]. Malonyl-CoA + Acyl-carrier protein <=> CoA + Malonyl-[acyl-carrier protein] (R01626, EC 2.3.1.39). Catalysed by [acyl-carrier-protein] S-malonyltransferase: fabD (PMCN06_1456).
(3) From the substrate of step 1: Acetyl-CoA => Acetyl-[acyl-carrier protein]. Reaction R01624. No gene is listed for this step.
(4) Acetyl-[acyl-carrier protein] + Malonyl-[acyl-carrier protein] => Acetoacetyl-[acp]. Reaction R04355 (fabB), as in step 1 of module M00083.
Alternative to steps 3-4: Acetyl-CoA + Malonyl-[acyl-carrier protein] => Acetoacetyl-[acp]. Acetyl-CoA + Malonyl-[acyl-carrier protein] <=> Acetoacetyl-[acp] + CoA + CO2 (R10707, EC 2.3.1.180). Catalysed by 3-oxoacyl-[acyl-carrier-protein] synthase III: fabH (PMCN06_1457).

Further reactions:
Hexadecanoic acid => Palmitoyl-CoA. ATP + Hexadecanoic acid + CoA <=> AMP + Palmitoyl-CoA + Diphosphate (R01280, EC 6.2.1.3). Catalysed by long-chain-fatty-acid---CoA ligase: fadD (PMCN06_0308), fadD (PMCN06_0766).
Hexadecanoyl-[acp] => 3-Oxostearoyl-[acp]. Hexadecanoyl-[acp] + Malonyl-[acyl-carrier protein] <=> 3-Oxostearoyl-[acp] + Acyl-carrier protein + CO2 (R07762, EC 2.3.1.41). Catalysed by 3-oxoacyl-[acyl-carrier-protein] synthase I: fabB.
3-Oxostearoyl-[acp] => (3R)-3-Hydroxyoctadecanoyl-[acyl-carrier protein]. 3-Oxostearoyl-[acp] + NADPH + H+ <=> (3R)-3-Hydroxyoctadecanoyl-[acyl-carrier protein] + NADP+ (R07763, EC 1.1.1.100). Catalysed by 3-oxoacyl-[acyl-carrier protein] reductase: fabG.
(3R)-3-Hydroxyoctadecanoyl-[acyl-carrier protein] => (2E)-Octadecenoyl-[acp]. (3R)-3-Hydroxyoctadecanoyl-[acyl-carrier protein] <=> (2E)-Octadecenoyl-[acp] + H2O (R07764, EC 2.3.1.-, 4.2.1.-). Catalysed by 3-hydroxyacyl-[acyl-carrier-protein] dehydratase: fabZ.
(2E)-Octadecenoyl-[acp] => Octadecanoyl-[acyl-carrier protein]. (2E)-Octadecenoyl-[acp] + NADH + H+ <=> Octadecanoyl-[acyl-carrier protein] + NAD+ (R07765, EC 1.3.1.9). Catalysed by enoyl-[acyl-carrier protein] reductase I: fabI.

Modules complete in this genome:
beta-Oxidation, acyl-CoA synthesis (M00086)
Fatty acid biosynthesis, initiation (M00082)
Fatty acid biosynthesis, elongation (M00083)
